A KEGG organism pathway
Organism: Kaustia mangrovi (Prokaryotes > Bacteria > Alphaproteobacteria > Kaustia)
Projected from a reference pathway through KEGG orthologs, so not all of it need apply to this organism.

Reaction sequence 1:
1) Pyruvate => (S)-2-Acetolactate. (S)-2-Acetolactate + CO2 <=> 2 Pyruvate (R00226, EC 2.2.1.6). Catalysed by acetolactate synthase I/II/III large subunit: HW532_02645, HW532_04660, HW532_06545, HW532_09900, HW532_17635, HW532_19600; acetolactate synthase I/III small subunit: ilvN (HW532_04655).
2) (S)-2-Acetolactate <=> 3-Hydroxy-3-methyl-2-oxobutanoic acid (R05071, EC 1.1.1.86). Catalysed by ketol-acid reductoisomerase: ilvC (HW532_04650).
3) 3-Hydroxy-3-methyl-2-oxobutanoic acid => (R)-2,3-Dihydroxy-3-methylbutanoate. (R)-2,3-Dihydroxy-3-methylbutanoate + NADP+ <=> 3-Hydroxy-3-methyl-2-oxobutanoic acid + NADPH + H+ (R04440, EC 1.1.1.86). Catalysed by ketol-acid reductoisomerase: ilvC.
  Alternative to steps 2-3: (S)-2-Acetolactate => (R)-2,3-Dihydroxy-3-methylbutanoate. (R)-2,3-Dihydroxy-3-methylbutanoate + NADP+ <=> (S)-2-Acetolactate + NADPH + H+ (R04439, EC 1.1.1.86). Catalysed by ketol-acid reductoisomerase: ilvC.
4) (R)-2,3-Dihydroxy-3-methylbutanoate => 3-Methyl-2-oxobutanoic acid. (R)-2,3-Dihydroxy-3-methylbutanoate <=> 3-Methyl-2-oxobutanoic acid + H2O (R04441, EC 4.2.1.9). Catalysed by dihydroxy-acid dehydratase: ilvD (HW532_02515), ilvD (HW532_11410).
5) 3-Methyl-2-oxobutanoic acid <=> L-Valine. L-Valine + 2-Oxoglutarate <=> 3-Methyl-2-oxobutanoic acid + L-Glutamate (R01214, EC 2.6.1.42). Catalysed by branched-chain amino acid aminotransferase: HW532_04840, HW532_14280, HW532_15550, HW532_17140.
6) New starting compound: 2-Oxobutanoate => (S)-2-Aceto-2-hydroxybutanoate. Pyruvate + 2-Oxobutanoate <=> (S)-2-Aceto-2-hydroxybutanoate + CO2 (R08648, EC 2.2.1.6). Catalysed by acetolactate synthase I/II/III large subunit: HW532_02645, HW532_04660, HW532_06545, HW532_09900, HW532_17635, HW532_19600; acetolactate synthase I/III small subunit: ilvN.
7) (S)-2-Aceto-2-hydroxybutanoate <=> (R)-3-Hydroxy-3-methyl-2-oxopentanoate (R05069, EC 1.1.1.86). Catalysed by ketol-acid reductoisomerase: ilvC.
8) (R)-3-Hydroxy-3-methyl-2-oxopentanoate => (R)-2,3-Dihydroxy-3-methylpentanoate. (R)-2,3-Dihydroxy-3-methylpentanoate + NADP+ <=> (R)-3-Hydroxy-3-methyl-2-oxopentanoate + NADPH + H+ (R05068, EC 1.1.1.86). Catalysed by ketol-acid reductoisomerase: ilvC.
9) (R)-2,3-Dihydroxy-3-methylpentanoate => (S)-3-Methyl-2-oxopentanoic acid. (R)-2,3-Dihydroxy-3-methylpentanoate <=> (S)-3-Methyl-2-oxopentanoic acid + H2O (R05070, EC 4.2.1.9). Catalysed by dihydroxy-acid dehydratase: ilvD.
10) (S)-3-Methyl-2-oxopentanoic acid <=> L-Isoleucine. L-Isoleucine + 2-Oxoglutarate <=> (S)-3-Methyl-2-oxopentanoic acid + L-Glutamate (R02199, EC 2.6.1.42). Catalysed by branched-chain amino acid aminotransferase: HW532_04840, HW532_14280, HW532_15550, HW532_17140.

Reaction sequence 2:
1) L-Aspartate => 4-Phospho-L-aspartate. ATP + L-Aspartate <=> ADP + 4-Phospho-L-aspartate (R00480, EC 2.7.2.4). Catalysed by aspartate kinase: HW532_10325.
2) 4-Phospho-L-aspartate => L-Aspartate 4-semialdehyde. L-Aspartate 4-semialdehyde + Orthophosphate + NADP+ <=> 4-Phospho-L-aspartate + NADPH + H+ (R02291, EC 1.2.1.11). Catalysed by aspartate-semialdehyde dehydrogenase: HW532_10525.
3) L-Aspartate 4-semialdehyde => (2S,4S)-4-Hydroxy-2,3,4,5-tetrahydrodipicolinate. L-Aspartate 4-semialdehyde + Pyruvate <=> (2S,4S)-4-Hydroxy-2,3,4,5-tetrahydrodipicolinate + H2O (R10147, EC 4.3.3.7). Catalysed by 4-hydroxy-tetrahydrodipicolinate synthase: HW532_03145, HW532_06660, HW532_13310, dapA (HW532_16400).
4) (2S,4S)-4-Hydroxy-2,3,4,5-tetrahydrodipicolinate => 2,3,4,5-Tetrahydrodipicolinate. 2,3,4,5-Tetrahydrodipicolinate + NAD+ + H2O <=> (2S,4S)-4-Hydroxy-2,3,4,5-tetrahydrodipicolinate + NADH + H+ (R04198, EC 1.17.1.8). Catalysed by 4-hydroxy-tetrahydrodipicolinate reductase: HW532_13135. Alternatively: 2,3,4,5-Tetrahydrodipicolinate + NADP+ + H2O <=> (2S,4S)-4-Hydroxy-2,3,4,5-tetrahydrodipicolinate + NADPH + H+ (R04199, EC 1.17.1.8). Catalysed by 4-hydroxy-tetrahydrodipicolinate reductase: HW532_13135.
5) 2,3,4,5-Tetrahydrodipicolinate => N-Succinyl-2-L-amino-6-oxoheptanedioate. Succinyl-CoA + 2,3,4,5-Tetrahydrodipicolinate + H2O <=> CoA + N-Succinyl-2-L-amino-6-oxoheptanedioate (R04365, EC 2.3.1.117). Catalysed by 2,3,4,5-tetrahydropyridine-2,6-dicarboxylate N-succinyltransferase: dapD (HW532_14755).
6) N-Succinyl-2-L-amino-6-oxoheptanedioate => N-Succinyl-LL-2,6-diaminoheptanedioate. N-Succinyl-LL-2,6-diaminoheptanedioate + 2-Oxoglutarate <=> N-Succinyl-2-L-amino-6-oxoheptanedioate + L-Glutamate (R04475, EC 2.6.1.17). Catalysed by acetylornithine/N-succinyldiaminopimelate aminotransferase: HW532_13255.
7) N-Succinyl-LL-2,6-diaminoheptanedioate => LL-2,6-Diaminoheptanedioate. N-Succinyl-LL-2,6-diaminoheptanedioate + H2O <=> Succinate + LL-2,6-Diaminoheptanedioate (R02734, EC 3.5.1.18). Catalysed by succinyl-diaminopimelate desuccinylase: HW532_06805, dapE (HW532_14765), HW532_16635.
8) LL-2,6-Diaminoheptanedioate <=> meso-2,6-Diaminoheptanedioate (R02735, EC 5.1.1.7). Catalysed by diaminopimelate epimerase: HW532_06230.
9) meso-2,6-Diaminoheptanedioate => L-Lysine. meso-2,6-Diaminoheptanedioate <=> L-Lysine + CO2 (R00451, EC 4.1.1.20). Catalysed by diaminopimelate decarboxylase: lysA (HW532_06150).

Reaction sequence 3 (genes listed for only part of it):
1) L-Aspartate => 4-Phospho-L-aspartate. Reaction R00480 (HW532_10325), as in step 1 of reaction sequence 2.
2) 4-Phospho-L-aspartate => L-Aspartate 4-semialdehyde. Reaction R02291 (HW532_10525), as in step 2 of reaction sequence 2.
3) L-Aspartate 4-semialdehyde => L-Homoserine. L-Homoserine + NAD+ <=> L-Aspartate 4-semialdehyde + NADH + H+ (R01773, EC 1.1.1.3). Catalysed by homoserine dehydrogenase: HW532_03060. Alternatively: L-Homoserine + NADP+ <=> L-Aspartate 4-semialdehyde + NADPH + H+ (R01775, EC 1.1.1.3). Catalysed by homoserine dehydrogenase: HW532_03060.
4) L-Homoserine => O-Succinyl-L-homoserine. Succinyl-CoA + L-Homoserine <=> CoA + O-Succinyl-L-homoserine (R01777, EC 2.3.1.46). Catalysed by homoserine O-succinyltransferase/O-acetyltransferase: HW532_21750.
5) O-Succinyl-L-homoserine => L-Cystathionine. O-Succinyl-L-homoserine + L-Cysteine <=> L-Cystathionine + Succinate (R03260, EC 2.5.1.48). Catalysed by cystathionine gamma-synthase: HW532_04700.
6) From the product of step 3: L-Homoserine => O-Phospho-L-homoserine. ATP + L-Homoserine <=> ADP + O-Phospho-L-homoserine (R01771, EC 2.7.1.39). Catalysed by homoserine kinase type II: thrB (HW532_05055).
7) O-Phospho-L-homoserine => L-Cystathionine. Reaction R13363. No gene is listed for this step.
8) L-Cystathionine => L-Homocysteine. L-Cystathionine + H2O <=> L-Homocysteine + Ammonia + Pyruvate (R01286, EC 4.4.1.13). Catalysed by cysteine-S-conjugate beta-lyase: metC (HW532_02730).
9) L-Homocysteine => L-Methionine. 5-Methyltetrahydrofolate + L-Homocysteine <=> Tetrahydrofolate + L-Methionine (R00946, EC 2.1.1.13). Catalysed by 5-methyltetrahydrofolate--homocysteine methyltransferase: metH (HW532_00785), bmt (HW532_18045), HW532_18080. Alternatively: 5-Methyltetrahydropteroyltri-L-glutamate + L-Homocysteine <=> Tetrahydropteroyltri-L-glutamate + L-Methionine (R04405, EC 2.1.1.14). Catalysed by 5-methyltetrahydropteroyltriglutamate--homocysteine methyltransferase: HW532_00305.

Reaction sequence 4:
1) 5-Phospho-alpha-D-ribose 1-diphosphate => 1-(5-Phospho-D-ribosyl)-ATP. 1-(5-Phospho-D-ribosyl)-ATP + Diphosphate <=> ATP + 5-Phospho-alpha-D-ribose 1-diphosphate (R01071, EC 2.4.2.17). Catalysed by ATP phosphoribosyltransferase: HW532_00655; ATP phosphoribosyltransferase regulatory subunit: HW532_00650.
2) 1-(5-Phospho-D-ribosyl)-ATP => Phosphoribosyl-AMP. 1-(5-Phospho-D-ribosyl)-ATP + H2O <=> Phosphoribosyl-AMP + Diphosphate (R04035, EC 3.6.1.31). Catalysed by phosphoribosyl-ATP pyrophosphohydrolase: HW532_12115.
3) Phosphoribosyl-AMP => 5-(5-Phospho-D-ribosylaminoformimino)-1-(5-phosphoribosyl)-imidazole-4-carboxamide. Phosphoribosyl-AMP + H2O <=> 5-(5-Phospho-D-ribosylaminoformimino)-1-(5-phosphoribosyl)-imidazole-4-carboxamide (R04037, EC 3.5.4.19). Catalysed by phosphoribosyl-AMP cyclohydrolase: hisI (HW532_00110).
4) 5-(5-Phospho-D-ribosylaminoformimino)-1-(5-phosphoribosyl)-imidazole-4-carboxamide <=> N-(5'-Phospho-D-1'-ribulosylformimino)-5-amino-1-(5''-phospho-D-ribosyl)-4-imidazolecarboxamide (R04640, EC 5.3.1.16). Catalysed by phosphoribosylformimino-5-aminoimidazole carboxamide ribotide isomerase: hisA (HW532_12105).
5) N-(5'-Phospho-D-1'-ribulosylformimino)-5-amino-1-(5''-phospho-D-ribosyl)-4-imidazolecarboxamide => D-erythro-1-(Imidazol-4-yl)glycerol 3-phosphate. N-(5'-Phospho-D-1'-ribulosylformimino)-5-amino-1-(5''-phospho-D-ribosyl)-4-imidazolecarboxamide + L-Glutamine <=> D-erythro-1-(Imidazol-4-yl)glycerol 3-phosphate + 1-(5'-Phosphoribosyl)-5-amino-4-imidazolecarboxamide + L-Glutamate (R04558, EC 4.3.2.10). Catalysed by imidazole glycerol-phosphate synthase subunit HisF: hisF (HW532_12110); imidazole glycerol-phosphate synthase subunit HisH: hisH (HW532_12100).
6) D-erythro-1-(Imidazol-4-yl)glycerol 3-phosphate => 3-(Imidazol-4-yl)-2-oxopropyl phosphate. D-erythro-1-(Imidazol-4-yl)glycerol 3-phosphate <=> 3-(Imidazol-4-yl)-2-oxopropyl phosphate + H2O (R03457, EC 4.2.1.19). Catalysed by imidazoleglycerol-phosphate dehydratase: hisB (HW532_12090).
7) 3-(Imidazol-4-yl)-2-oxopropyl phosphate => L-Histidinol phosphate. L-Histidinol phosphate + 2-Oxoglutarate <=> 3-(Imidazol-4-yl)-2-oxopropyl phosphate + L-Glutamate (R03243, EC 2.6.1.9). Catalysed by histidinol-phosphate aminotransferase: HW532_14050, HW532_15200.
8) L-Histidinol phosphate => L-Histidinol. L-Histidinol phosphate + H2O <=> L-Histidinol + Orthophosphate (R03013, EC 3.1.3.15). Catalysed by histidinol-phosphatase: hisN (HW532_05425).
9) L-Histidinol => L-Histidinal. L-Histidinol + NAD+ <=> L-Histidinal + NADH + H+ (R03012, EC 1.1.1.23). Catalysed by histidinol dehydrogenase: hisD (HW532_07365), hisD (HW532_09060).
10) L-Histidinal => L-Histidine. L-Histidinal + H2O + NAD+ <=> L-Histidine + NADH + H+ (R01163, EC 1.1.1.23). Catalysed by histidinol dehydrogenase: hisD.

Reaction sequence 5:
1) Phosphoenolpyruvate + D-Erythrose 4-phosphate => 2-Dehydro-3-deoxy-D-arabino-heptonate 7-phosphate. Phosphoenolpyruvate + D-Erythrose 4-phosphate + H2O <=> 2-Dehydro-3-deoxy-D-arabino-heptonate 7-phosphate + Orthophosphate (R01826, EC 2.5.1.54). Catalysed by 3-deoxy-7-phosphoheptulonate synthase: HW532_20510.
2) 2-Dehydro-3-deoxy-D-arabino-heptonate 7-phosphate => 3-Dehydroquinate. 2-Dehydro-3-deoxy-D-arabino-heptonate 7-phosphate <=> 3-Dehydroquinate + Orthophosphate (R03083, EC 4.2.3.4). Catalysed by 3-dehydroquinate synthase: HW532_06735.
3) 3-Dehydroquinate => 3-Dehydroshikimate. 3-Dehydroquinate <=> 3-Dehydroshikimate + H2O (R03084, EC 4.2.1.10). Catalysed by 3-dehydroquinate dehydratase II: aroQ (HW532_19790).
4) 3-Dehydroshikimate => Shikimate. Shikimate + NADP+ <=> 3-Dehydroshikimate + NADPH + H+ (R02413, EC 1.1.1.25). Catalysed by shikimate dehydrogenase: HW532_12035.
5) Shikimate => Shikimate 3-phosphate. ATP + Shikimate <=> ADP + Shikimate 3-phosphate (R02412, EC 2.7.1.71). Catalysed by shikimate kinase: HW532_06730.
6) Shikimate 3-phosphate => 5-O-(1-Carboxyvinyl)-3-phosphoshikimate. Phosphoenolpyruvate + Shikimate 3-phosphate <=> Orthophosphate + 5-O-(1-Carboxyvinyl)-3-phosphoshikimate (R03460, EC 2.5.1.19). Catalysed by 3-phosphoshikimate 1-carboxyvinyltransferase: aroA (HW532_07560).
7) 5-O-(1-Carboxyvinyl)-3-phosphoshikimate => Chorismate. 5-O-(1-Carboxyvinyl)-3-phosphoshikimate <=> Chorismate + Orthophosphate (R01714, EC 4.2.3.5). Catalysed by chorismate synthase: aroC (HW532_04730).

Reaction sequence 6:
1) Chorismate => Anthranilate. Chorismate + Ammonia <=> Anthranilate + Pyruvate + H2O (R00985, EC 4.1.3.27). Catalysed by anthranilate synthase component I: HW532_01305; anthranilate synthase component II: HW532_01300. Alternatively: Chorismate + L-Glutamine <=> Anthranilate + Pyruvate + L-Glutamate (R00986, EC 4.1.3.27). Catalysed by anthranilate synthase component I: HW532_01305; anthranilate synthase component II: HW532_01300.
2) Anthranilate => N-(5-Phospho-D-ribosyl)anthranilate. N-(5-Phospho-D-ribosyl)anthranilate + Diphosphate <=> Anthranilate + 5-Phospho-alpha-D-ribose 1-diphosphate (R01073, EC 2.4.2.18). Catalysed by anthranilate phosphoribosyltransferase: trpD (HW532_01295).
3) N-(5-Phospho-D-ribosyl)anthranilate <=> 1-(2-Carboxyphenylamino)-1-deoxy-D-ribulose 5-phosphate (R03509, EC 5.3.1.24). Catalysed by phosphoribosylanthranilate isomerase: HW532_07520.
4) 1-(2-Carboxyphenylamino)-1-deoxy-D-ribulose 5-phosphate => Indoleglycerol phosphate. 1-(2-Carboxyphenylamino)-1-deoxy-D-ribulose 5-phosphate <=> Indoleglycerol phosphate + CO2 + H2O (R03508, EC 4.1.1.48). Catalysed by indole-3-glycerol phosphate synthase: trpC (HW532_01290).
5) Indoleglycerol phosphate => L-Tryptophan. L-Serine + Indoleglycerol phosphate <=> L-Tryptophan + D-Glyceraldehyde 3-phosphate + H2O (R02722, EC 4.2.1.20). Catalysed by tryptophan synthase alpha chain: HW532_07510; tryptophan synthase beta chain: trpB (HW532_07515).

Reaction sequence 7:
1) L-Glutamate => N-Acetyl-L-glutamate. Acetyl-CoA + L-Glutamate <=> CoA + N-Acetyl-L-glutamate (R00259, EC 2.3.1.1). Catalysed by glutamate N-acetyltransferase / amino-acid N-acetyltransferase: argJ (HW532_10375).
2) N-Acetyl-L-glutamate => N-Acetyl-L-glutamate 5-phosphate. ATP + N-Acetyl-L-glutamate <=> ADP + N-Acetyl-L-glutamate 5-phosphate (R02649, EC 2.7.2.8). Catalysed by acetylglutamate kinase: argB (HW532_14730).
3) N-Acetyl-L-glutamate 5-phosphate => N-Acetyl-L-glutamate 5-semialdehyde. N-Acetyl-L-glutamate 5-semialdehyde + Orthophosphate + NADP+ <=> N-Acetyl-L-glutamate 5-phosphate + NADPH + H+ (R03443, EC 1.2.1.38). Catalysed by N-acetyl-gamma-glutamyl-phosphate reductase: HW532_21175.
4) N-Acetyl-L-glutamate 5-semialdehyde => N-Acetylornithine. N-Acetylornithine + 2-Oxoglutarate <=> N-Acetyl-L-glutamate 5-semialdehyde + L-Glutamate (R02283, EC 2.6.1.11). Catalysed by acetylornithine/N-succinyldiaminopimelate aminotransferase: HW532_13255.
5) N-Acetylornithine => L-Ornithine. N-Acetylornithine + H2O <=> Acetate + L-Ornithine (R00669, EC 3.5.1.16). Catalysed by acetylornithine deacetylase: argE (HW532_10480), argE (HW532_14015), HW532_16610. Alternatively: N-Acetylornithine + L-Glutamate <=> L-Ornithine + N-Acetyl-L-glutamate (R02282, EC 2.3.1.35). Catalysed by glutamate N-acetyltransferase / amino-acid N-acetyltransferase: argJ.

Reaction sequence 8:
1) D-Fructose 6-phosphate + D-Glyceraldehyde 3-phosphate <=> D-Erythrose 4-phosphate + D-Xylulose 5-phosphate (R01067, EC 2.2.1.1). Catalysed by transketolase: HW532_07185, HW532_07190, tkt (HW532_15285).
2) D-Erythrose 4-phosphate + D-Fructose 6-phosphate <=> Sedoheptulose 7-phosphate + D-Glyceraldehyde 3-phosphate. Sedoheptulose 7-phosphate + D-Glyceraldehyde 3-phosphate <=> D-Erythrose 4-phosphate + D-Fructose 6-phosphate (R08575, EC 2.2.1.2). Catalysed by transaldolase: fsa (HW532_13620).
3) Sedoheptulose 7-phosphate + D-Glyceraldehyde 3-phosphate <=> D-Ribose 5-phosphate + D-Xylulose 5-phosphate (R01641, EC 2.2.1.1). Catalysed by transketolase: HW532_07185, HW532_07190, tkt.
4) D-Xylulose 5-phosphate <=> D-Ribulose 5-phosphate. D-Ribulose 5-phosphate <=> D-Xylulose 5-phosphate (R01529, EC 5.1.3.1). Catalysed by ribulose-phosphate 3-epimerase: HW532_11630.
5) D-Ribulose 5-phosphate <=> D-Ribose 5-phosphate. D-Ribose 5-phosphate <=> D-Ribulose 5-phosphate (R01056, EC 5.3.1.6). Catalysed by ribose 5-phosphate isomerase A: rpiA (HW532_20355).

Reaction sequence 9:
1) 3-Phospho-D-glycerate <=> 3-Phosphonooxypyruvate. 3-Phospho-D-glycerate + NAD+ <=> 3-Phosphonooxypyruvate + NADH + H+ (R01513, EC 1.1.1.95). Catalysed by D-3-phosphoglycerate dehydrogenase / 2-oxoglutarate reductase: HW532_15420, HW532_18885.
2) 3-Phosphonooxypyruvate <=> O-Phospho-L-serine. O-Phospho-L-serine + 2-Oxoglutarate <=> 3-Phosphonooxypyruvate + L-Glutamate (R04173, EC 2.6.1.52). Catalysed by phosphoserine aminotransferase: HW532_15415.
3) O-Phospho-L-serine => L-Serine. O-Phospho-L-serine + H2O <=> L-Serine + Orthophosphate (R00582, EC 3.1.3.3). Catalysed by phosphoserine phosphatase: serB (HW532_03490).

Reaction sequence 10:
1) Oxaloacetate + Acetyl-CoA => Citrate. Citrate + CoA <=> Acetyl-CoA + H2O + Oxaloacetate (R00351, EC 2.3.3.1). Catalysed by citrate synthase: gltA (HW532_01260), HW532_03875, HW532_03880, HW532_09160.
2) Citrate => Isocitrate. Citrate <=> cis-Aconitate + H2O (R01325, EC 4.2.1.3). Catalysed by aconitate hydratase A / 2-methylisocitrate dehydratase: acnA (HW532_06165). Then: Isocitrate <=> cis-Aconitate + H2O (R01900, EC 4.2.1.3). Catalysed by aconitate hydratase A / 2-methylisocitrate dehydratase: acnA. Alternatively: Citrate <=> Isocitrate (R01324, EC 4.2.1.3). Catalysed by aconitate hydratase A / 2-methylisocitrate dehydratase: acnA.
3) Isocitrate => 2-Oxoglutarate. Isocitrate + NADP+ <=> Oxalosuccinate + NADPH + H+ (R01899, EC 1.1.1.42). Catalysed by isocitrate dehydrogenase: HW532_21830. Then: Oxalosuccinate <=> 2-Oxoglutarate + CO2 (R00268, EC 1.1.1.42). Catalysed by isocitrate dehydrogenase: HW532_21830. Alternatively: Isocitrate + NADP+ <=> 2-Oxoglutarate + CO2 + NADPH + H+ (R00267, EC 1.1.1.42). Catalysed by isocitrate dehydrogenase: HW532_21830.

Reaction sequence 11:
1) L-Glutamate => L-Glutamyl 5-phosphate. ATP + L-Glutamate <=> ADP + L-Glutamyl 5-phosphate (R00239, EC 2.7.2.11). Catalysed by glutamate 5-kinase: HW532_13705.
2) L-Glutamyl 5-phosphate => L-Glutamate 5-semialdehyde. L-Glutamate 5-semialdehyde + Orthophosphate + NADP+ <=> L-Glutamyl 5-phosphate + NADPH + H+ (R03313, EC 1.2.1.41). Catalysed by glutamate-5-semialdehyde dehydrogenase: HW532_13700.
3) L-Glutamate 5-semialdehyde => (S)-1-Pyrroline-5-carboxylate. L-Glutamate 5-semialdehyde <=> (S)-1-Pyrroline-5-carboxylate + H2O (R03314). Non-enzymatic.
4) (S)-1-Pyrroline-5-carboxylate => L-Proline. L-Proline + NADP+ <=> (S)-1-Pyrroline-5-carboxylate + NADPH + H+ (R01251, EC 1.5.1.2). Catalysed by pyrroline-5-carboxylate reductase: HW532_17195.

Reaction sequence 12:
1) Carbamoyl phosphate + L-Ornithine => L-Citrulline. Carbamoyl phosphate + L-Ornithine <=> Orthophosphate + L-Citrulline (R01398, EC 2.1.3.3). Catalysed by ornithine carbamoyltransferase: argF (HW532_12600), argF (HW532_13260).
2) L-Citrulline + L-Aspartate => N-(L-Arginino)succinate. ATP + L-Citrulline + L-Aspartate <=> AMP + Diphosphate + N-(L-Arginino)succinate (R01954, EC 6.3.4.5). Catalysed by argininosuccinate synthase: HW532_05885.
3) N-(L-Arginino)succinate => L-Arginine + Fumarate. N-(L-Arginino)succinate <=> Fumarate + L-Arginine (R01086, EC 4.3.2.1). Catalysed by argininosuccinate lyase: argH (HW532_06140), argH (HW532_15965).

Reaction sequence 13:
1) L-Serine => O-Acetyl-L-serine. L-Serine + Acetyl-CoA <=> O-Acetyl-L-serine + CoA (R00586, EC 2.3.1.30). Catalysed by serine O-acetyltransferase: cysE (HW532_00070).
2) O-Acetyl-L-serine + Hydrogen sulfide => L-Cysteine. O-Acetyl-L-serine + Hydrogen sulfide <=> L-Cysteine + Acetate (R00897, EC 2.5.1.47). Catalysed by cysteine synthase: HW532_02670.

Reaction sequence 14:
1) L-Serine + L-Homocysteine => L-Cystathionine. L-Serine + L-Homocysteine <=> L-Cystathionine + H2O (R01290, EC 4.2.1.22). Catalysed by cystathionine beta-synthase: HW532_20295.
2) L-Cystathionine => L-Cysteine. L-Cystathionine + H2O <=> L-Cysteine + Ammonia + 2-Oxobutanoate (R01001, EC 4.4.1.1). Catalysed by cystathionine gamma-lyase: HW532_20300.

Reaction sequence 15 (genes listed for only part of it):
1) Glycerone phosphate <=> D-Glyceraldehyde 3-phosphate. Reaction R01015. No gene is listed for this step.
2) D-Glyceraldehyde 3-phosphate <=> 3-Phospho-D-glyceroyl phosphate. D-Glyceraldehyde 3-phosphate + Orthophosphate + NAD+ <=> 3-Phospho-D-glyceroyl phosphate + NADH + H+ (R01061, EC 1.2.1.12). Catalysed by glyceraldehyde 3-phosphate dehydrogenase (phosphorylating): gap (HW532_15280).
3) 3-Phospho-D-glyceroyl phosphate <=> 3-Phospho-D-glycerate. ATP + 3-Phospho-D-glycerate <=> ADP + 3-Phospho-D-glyceroyl phosphate (R01512, EC 2.7.2.3). Catalysed by phosphoglycerate kinase: HW532_15275.
4) 3-Phospho-D-glycerate <=> 2-Phospho-D-glycerate. 2-Phospho-D-glycerate <=> 3-Phospho-D-glycerate (R01518, EC 5.4.2.11). Catalysed by 2,3-bisphosphoglycerate-dependent phosphoglycerate mutase: HW532_13140.
5) 2-Phospho-D-glycerate <=> Phosphoenolpyruvate. 2-Phospho-D-glycerate <=> Phosphoenolpyruvate + H2O (R00658, EC 4.2.1.11). Catalysed by enolase 1/2/3: eno (HW532_01360).
6) Phosphoenolpyruvate => Pyruvate. ATP + Pyruvate <=> ADP + Phosphoenolpyruvate (R00200, EC 2.7.1.40). Catalysed by pyruvate kinase: pyk (HW532_05345).

Reaction sequence 16 (genes listed for only part of it):
1) Pyruvate => (R)-2-Methylmalate. Reaction R07399. No gene is listed for this step.
2) (R)-2-Methylmalate => 2-Methylmaleate. (R)-2-Methylmalate <=> 2-Methylmaleate + H2O (R03896, EC 4.2.1.35). Catalysed by 3-isopropylmalate/(R)-2-methylmalate dehydratase large subunit: leuC (HW532_06270); 3-isopropylmalate/(R)-2-methylmalate dehydratase small subunit: leuD (HW532_06290).
3) 2-Methylmaleate => D-erythro-3-Methylmalate. 2-Methylmaleate + H2O <=> D-erythro-3-Methylmalate (R03898, EC 4.2.1.35). Catalysed by 3-isopropylmalate/(R)-2-methylmalate dehydratase large subunit: leuC; 3-isopropylmalate/(R)-2-methylmalate dehydratase small subunit: leuD.
4) D-erythro-3-Methylmalate => 2-Oxobutanoate. 2-Oxobutanoate + CO2 + NADH + H+ <=> D-erythro-3-Methylmalate + NAD+ (R00994, EC 1.1.1.85). Catalysed by 3-isopropylmalate dehydrogenase: leuB (HW532_06295).

Further reactions:
  N-Acetyl-L-citrulline => L-Citrulline. N-Acetyl-L-citrulline + H2O <=> Acetate + L-Citrulline (R09107, EC 3.5.1.16). Catalysed by acetylornithine deacetylase: argE, HW532_16610.
  L-Threonine => 2-Oxobutanoate. L-Threonine <=> 2-Oxobutanoate + Ammonia (R00996, EC 4.3.1.19). Catalysed by threonine dehydratase: HW532_03300, eutB (HW532_10910), HW532_11045, HW532_19480, HW532_20240.
  L-Methionine => S-Adenosyl-L-methionine. Orthophosphate + Diphosphate + S-Adenosyl-L-methionine <=> ATP + L-Methionine + H2O (R00177, EC 2.5.1.6). Catalysed by S-adenosylmethionine synthetase: HW532_12455, HW532_17815.
  L-Arginine => L-Ornithine + Urea. L-Arginine + H2O <=> L-Ornithine + Urea (R00551, EC 3.5.3.1). Catalysed by arginase: rocF (HW532_09410).
  O-Phospho-L-homoserine => L-Threonine. O-Phospho-L-homoserine + H2O <=> L-Threonine + Orthophosphate (R01466, EC 4.2.3.1). Catalysed by threonine synthase: HW532_05095.
  D-Fructose 6-phosphate <=> D-Fructose 1,6-bisphosphate. ATP + D-Fructose 6-phosphate <=> ADP + D-Fructose 1,6-bisphosphate (R00756, EC 2.7.1.11). Catalysed by 6-phosphofructokinase 2: HW532_03935.
  D-Fructose 1,6-bisphosphate <=> D-Glyceraldehyde 3-phosphate. D-Fructose 1,6-bisphosphate <=> Glycerone phosphate + D-Glyceraldehyde 3-phosphate (R01068, EC 4.1.2.13). Catalysed by fructose-bisphosphate aldolase, class I: HW532_15270.
  Prephenate => Phenylpyruvate. Prephenate <=> Phenylpyruvate + H2O + CO2 (R01373, EC 4.2.1.51). Catalysed by prephenate dehydratase: HW532_14830.
  Phenylpyruvate => L-Phenylalanine. L-Phenylalanine + 2-Oxoglutarate <=> Phenylpyruvate + L-Glutamate (R00694, EC 2.6.1.1, 2.6.1.9). Catalysed by aspartate aminotransferase: HW532_01045, HW532_14100; histidinol-phosphate aminotransferase: HW532_14050, HW532_15200.
  Prephenate => 3-(4-Hydroxyphenyl)pyruvate. Prephenate + NAD+ <=> 3-(4-Hydroxyphenyl)pyruvate + CO2 + NADH + H+ (R01728, EC 1.3.1.12). Catalysed by cyclohexadieny/prephenate dehydrogenase: HW532_15205; prephenate dehydrogenase: HW532_17190.
  3-(4-Hydroxyphenyl)pyruvate => L-Tyrosine. L-Tyrosine + 2-Oxoglutarate <=> 3-(4-Hydroxyphenyl)pyruvate + L-Glutamate (R00734, EC 2.6.1.1, 2.6.1.9). Catalysed by aspartate aminotransferase: HW532_01045, HW532_14100; histidinol-phosphate aminotransferase: HW532_14050, HW532_15200.
  L-Arogenate => L-Tyrosine. L-Arogenate + NAD+ <=> L-Tyrosine + CO2 + NADH + H+ (R00732, EC 1.3.1.43). Catalysed by cyclohexadieny/prephenate dehydrogenase: HW532_15205.
  L-Arogenate => L-Phenylalanine. L-Arogenate <=> L-Phenylalanine + H2O + CO2 (R00691, EC 4.2.1.51). Catalysed by prephenate dehydratase: HW532_14830.
  D-Ribose 5-phosphate => 5-Phospho-alpha-D-ribose 1-diphosphate. ATP + D-Ribose 5-phosphate <=> AMP + 5-Phospho-alpha-D-ribose 1-diphosphate (R01049, EC 2.7.6.1). Catalysed by ribose-phosphate pyrophosphokinase: HW532_17235.
  Pyruvate => Oxaloacetate. ATP + Pyruvate + HCO3- <=> ADP + Orthophosphate + Oxaloacetate (R00344, EC 6.4.1.1). Catalysed by pyruvate carboxylase: pyc (HW532_04515).
  3-Methyl-2-oxobutanoic acid => alpha-Isopropylmalate. alpha-Isopropylmalate + CoA <=> Acetyl-CoA + 3-Methyl-2-oxobutanoic acid + H2O (R01213, EC 2.3.3.13). Catalysed by 2-isopropylmalate synthase: leuA (HW532_14525), HW532_17875.
  alpha-Isopropylmalate => (2R,3S)-3-Isopropylmalate. (2R,3S)-3-Isopropylmalate <=> alpha-Isopropylmalate (R10170, EC 4.2.1.33). Catalysed by 3-isopropylmalate/(R)-2-methylmalate dehydratase large subunit: leuC; 3-isopropylmalate/(R)-2-methylmalate dehydratase small subunit: leuD.
  (2R,3S)-3-Isopropylmalate => 4-Methyl-2-oxopentanoate. (2R,3S)-3-Isopropylmalate + NAD+ <=> 4-Methyl-2-oxopentanoate + CO2 + NADH + H+ (R10052, EC 1.1.1.85). Catalysed by 3-isopropylmalate dehydrogenase: leuB.
  L-Aspartate <=> Oxaloacetate. L-Aspartate + 2-Oxoglutarate <=> Oxaloacetate + L-Glutamate (R00355, EC 2.6.1.1). Catalysed by aspartate aminotransferase: HW532_01045, HW532_14100.
  L-Aspartate => L-Asparagine. ATP + L-Aspartate + L-Glutamine + H2O <=> AMP + Diphosphate + L-Asparagine + L-Glutamate (R00578, EC 6.3.5.4). Catalysed by asparagine synthase (glutamine-hydrolysing): HW532_01415.
  L-Glutamate => L-Glutamine. ATP + L-Glutamate + Ammonia <=> ADP + Orthophosphate + L-Glutamine (R00253, EC 6.3.1.2). Catalysed by glutamine synthetase: HW532_06480, HW532_06960, HW532_07385, HW532_07390, HW532_09555, HW532_18250, glnA (HW532_20035).
  L-Glutamine => L-Glutamate. 2 L-Glutamate + NADP+ <=> L-Glutamine + 2-Oxoglutarate + NADPH + H+ (R00114, EC 1.4.1.13). Catalysed by glutamate synthase (NADPH) small chain: HW532_05470.
  L-Threonine <=> Glycine. L-Threonine <=> Glycine + Acetaldehyde (R00751, EC 4.1.2.48). Catalysed by threonine aldolase: HW532_05450.
  Glycine <=> L-Serine. 5,10-Methylenetetrahydrofolate + Glycine + H2O <=> Tetrahydrofolate + L-Serine (R00945, EC 2.1.2.1). Catalysed by glycine hydroxymethyltransferase: HW532_20730.
  L-Serine => Pyruvate. L-Serine <=> Pyruvate + Ammonia (R00220, EC 4.3.1.19). Catalysed by threonine dehydratase: HW532_03300, eutB, HW532_11045, HW532_19480, HW532_20240.
  L-Ornithine => L-Proline. L-Ornithine <=> L-Proline + Ammonia (R00671, EC 4.3.1.12). Catalysed by ornithine cyclodeaminase: HW532_09415.
  (S)-1-Pyrroline-5-carboxylate => L-Proline. L-Proline + NAD+ <=> (S)-1-Pyrroline-5-carboxylate + NADH + H+ (R01248, EC 1.5.1.2). Catalysed by pyrroline-5-carboxylate reductase: HW532_17195.
  O-Phospho-L-serine => L-Cysteine. O-Phospho-L-serine + Hydrogen sulfide <=> L-Cysteine + Orthophosphate (R07274, EC 2.5.1.47). Catalysed by cysteine synthase: HW532_02670.
  L-Histidinol => L-Histidine. L-Histidinol + 2 NAD+ + H2O <=> L-Histidine + 2 NADH + 2 H+ (R01158, EC 1.1.1.23). Catalysed by histidinol dehydrogenase: hisD.
  L-Leucine <=> 4-Methyl-2-oxopentanoate. L-Leucine + 2-Oxoglutarate <=> 4-Methyl-2-oxopentanoate + L-Glutamate (R01090, EC 2.6.1.42). Catalysed by branched-chain amino acid aminotransferase: HW532_04840, HW532_14280, HW532_15550, HW532_17140.

Name of this pathway: Biosynthesis of amino acids - Kaustia mangrovi
KEGG pathway kmn01230
Class: Pathway map

This map presents a modular architecture of the biosynthesis pathways of twenty amino acids, which may be viewed as consisting of the core part and its extensions. The core part is the KEGG module for conversion of three-carbon compounds from glyceraldehyde-3P to pyruvate, together with the pathways around serine and glycine. This KEGG module is the most conserved one in the KEGG MODULE database and is found in almost all the completely sequenced genomes. The extensions are the pathways containing the reaction modules RM001, RM033, RM032, and RM002 for biosynthesis of branched-chain amino acids (left) and basic amino acids (bottom), and the pathways for biosynthesis of histidine and aromatic amino acids (top right). It is interesting to note that the so-called essential amino acids that cannot be synthesized in human and other organisms generally appear in these extensions. Furthermore, the bottom extension of basic amino acids appears to be most divergent containing multiple pathways for lysine biosynthesis and multiple gene sets for arginine biosynthesis.

Modules complete in this genome:
  Valine/isoleucine biosynthesis, pyruvate => valine / 2-oxobutanoate => isoleucine (M00019)
  Serine biosynthesis, glycerate-3P => serine (M00020)
  Cysteine biosynthesis, serine => cysteine (M00021)
  Shikimate pathway, phosphoenolpyruvate + erythrose-4P => chorismate (M00022)
  Tryptophan biosynthesis, chorismate => tryptophan (M00023)
  Histidine biosynthesis, PRPP => histidine (M00026)
  Ornithine biosynthesis, glutamate => ornithine (M00028)
  Cysteine biosynthesis, homocysteine + serine => cysteine (M00338)
  Citrate cycle, first carbon oxidation, oxaloacetate => 2-oxoglutarate (M00010)
  PRPP biosynthesis, ribose-5P => PRPP (M00005)
  Pentose phosphate pathway, non-oxidative phase, fructose-6P => ribose-5P (M00007)
  Proline biosynthesis, glutamate => proline (M00015)
  Lysine biosynthesis, succinyl-DAP pathway, aspartate => lysine (M00016)
  Methionine biosynthesis, aspartate => homoserine => methionine (M00017)
  Threonine biosynthesis, aspartate => homoserine => threonine (M00018)
  Isoleucine biosynthesis, threonine => 2-oxobutanoate => isoleucine (M00570)
  Leucine biosynthesis, 2-oxoisovalerate => 2-oxoisocaproate (M00432)
  Arginine biosynthesis, ornithine => arginine (M00844)
